Transport  Inner Membrane in Escherichia coli str. K-12 substr. MG1655 (part 2 of 2)
Subsystem of iAF1260 with DNA polymerase gene associations (u003f/transcript2flux), a genome-scale metabolic model of Escherichia coli str. K-12 substr. MG1655. It holds 307 reactions and 232 genes.

162. L homoserineserine efflux via proton symport
   L Homoserine [cytosol] + H [periplasm] -> H [cytosol] + L Homoserine [periplasm]
   Genes: rhtA or rhtB

163. 3 3 hydroxyphenyl propionate transport via proton symport reversible periplasm
   3 3 hydroxy phenyl propionate [periplasm] + H [periplasm] <-> 3 3 hydroxy phenyl propionate [cytosol] + H [cytosol]
   Genes: mhpT

164. Hypoxanthine transport periplasm
   Hypoxanthine [periplasm] <-> Hypoxanthine [cytosol]

165. L idonate transport via proton symport reversible periplasm, EC 3.6.3
   H [periplasm] + L Idonate [periplasm] <-> H [cytosol] + L Idonate [cytosol]
   Genes: idnT

166. L isoleucine transport via ABC system periplasm
   ATP [cytosol] + H2O [cytosol] + L Isoleucine [periplasm] -> ADP [cytosol] + H [cytosol] + L Isoleucine [cytosol] + Phosphate [cytosol]
   Genes: livF and livG and livH and livJ and livM

167. L isoleucine reversible transport via proton symport periplasm
   H [periplasm] + L Isoleucine [periplasm] <-> H [cytosol] + L Isoleucine [cytosol]
   Genes: brnQ

168. Namyo inositol symporter periplasm
   myo Inositol [periplasm] + Sodium [periplasm] -> myo Inositol [cytosol] + Sodium [cytosol]
   Genes: yidK

169. inosine transport in via proton symport periplasm
   H [periplasm] + Inosine [periplasm] -> H [cytosol] + Inosine [cytosol]
   Genes: nupG

170. inosine transport in via proton symport reversible periplasm
   H [periplasm] + Inosine [periplasm] <-> H [cytosol] + Inosine [cytosol]
   Genes: xapB

171. isethionate transport via ABC system periplasm
   ATP [cytosol] + H2O [cytosol] + Isethionic acid [periplasm] -> ADP [cytosol] + H [cytosol] + Isethionic acid [cytosol] + Phosphate [cytosol]
   Genes: (tauA and tauB and tauC) or (ssuA and ssuB and ssuC)

172. KDO 2 lipid IV A transport via ABC system periplasm
   ATP [cytosol] + H2O [cytosol] + KDO 2 lipid IV A [cytosol] -> ADP [cytosol] + H [cytosol] + Phosphate [cytosol] + KDO 2 lipid IV A [periplasm]
   Genes: msbA

173. L leucine transport via ABC system periplasm
   ATP [cytosol] + H2O [cytosol] + L Leucine [periplasm] -> ADP [cytosol] + H [cytosol] + L Leucine [cytosol] + Phosphate [cytosol]
   Genes: (livF and livG and livH and livJ and livM) or (livF and livG and livH and livK and livM)

174. L leucine reversible transport via proton symport periplasm
   H [periplasm] + L Leucine [periplasm] <-> H [cytosol] + L Leucine [cytosol]
   Genes: brnQ

175. L Lyxose transport via proton symport periplasm
   H [periplasm] + L Lyxose [periplasm] -> H [cytosol] + L Lyxose [cytosol]
   Genes: rhaT

176. L lactate reversible transport via proton symport periplasm
   H [periplasm] + L Lactate [periplasm] <-> H [cytosol] + L Lactate [cytosol]
   Genes: lldP or glcA

177. D Malate transport via proton symport 2 H periplasm
   2 H [periplasm] + D Malate [periplasm] -> 2 H [cytosol] + D Malate [cytosol]
   Genes: dctA

178. maltohexaose transport via ABC system periplasm
   ATP [cytosol] + H2O [cytosol] + Maltohexaose [periplasm] -> ADP [cytosol] + H [cytosol] + Maltohexaose [cytosol] + Phosphate [cytosol]
   Genes: malE and malF and malG and malK

179. maltopentaose transport via ABC system periplasm
   ATP [cytosol] + H2O [cytosol] + Maltopentaose [periplasm] -> ADP [cytosol] + H [cytosol] + Maltopentaose [cytosol] + Phosphate [cytosol]
   Genes: malE and malF and malG and malK

180. Maltotriose transport via ABC system periplasm, EC 3.6.3
   ATP [cytosol] + H2O [cytosol] + Maltotriose [periplasm] -> ADP [cytosol] + H [cytosol] + Maltotriose [cytosol] + Phosphate [cytosol]
   Genes: malE and malF and malG and malK

181. maltotetraose transport via ABC system periplasm, EC 3.6.3
   ATP [cytosol] + H2O [cytosol] + Maltotetraose [periplasm] -> ADP [cytosol] + H [cytosol] + Maltotetraose [cytosol] + Phosphate [cytosol]
   Genes: malE and malF and malG and malK

182. maltose transport via ABC system periplasm, EC 3.6.3.19
   ATP [cytosol] + H2O [cytosol] + Maltose [periplasm] -> ADP [cytosol] + H [cytosol] + Maltose [cytosol] + Phosphate [cytosol]
   Genes: malE and malF and malG and malK

183. maltose transport via PEPPyr PTS periplasm
   Phosphoenolpyruvate [cytosol] + Maltose [periplasm] -> Maltose 6 phosphate [cytosol] + Pyruvate [cytosol]
   Genes: crr and malX and ptsH and ptsI

184. Malate transport via proton symport 2 H periplasm
   2 H [periplasm] + L Malate [periplasm] -> 2 H [cytosol] + L Malate [cytosol]
   Genes: dctA

185. Malate transport via proton symport 3 H periplasm
   3 H [periplasm] + L Malate [periplasm] -> 3 H [cytosol] + L Malate [cytosol]
   Genes: dcuB or dcuA

186. Mannose 6 phosphate transport via phosphate antiport periplasm
   2 Phosphate [cytosol] + D Mannose 6 phosphate [periplasm] -> D Mannose 6 phosphate [cytosol] + 2 Phosphate [periplasm]
   Genes: uhpT

187. 2 O alpha mannosyl D glycerate transport via PEPPyr PTS periplasm
   Phosphoenolpyruvate [cytosol] + 2 alpha D Mannosyl D glycerate [periplasm] -> 2 alpha D Mannosyl 6 phosphate D glycerate [cytosol] + Pyruvate [cytosol]
   Genes: mngA and ptsH and ptsI

188. D mannose transport via PEPPyr PTS periplasm
   Phosphoenolpyruvate [cytosol] + D Mannose [periplasm] -> D Mannose 6 phosphate [cytosol] + Pyruvate [cytosol]
   Genes: manX and manY and manZ and ptsH and ptsI

189. D methionine transport via ABC system periplasm
   ATP [cytosol] + H2O [cytosol] + D Methionine [periplasm] -> ADP [cytosol] + H [cytosol] + D Methionine [cytosol] + Phosphate [cytosol]
   Genes: metI and metN and metQ

190. L methionine S oxide transport via ABC system periplasm
   ATP [cytosol] + H2O [cytosol] + L Methionine Sulfoxide [periplasm] -> ADP [cytosol] + H [cytosol] + L Methionine Sulfoxide [cytosol] + Phosphate [cytosol]

191. L methionine R oxide transport via ABC system periplasm
   ATP [cytosol] + H2O [cytosol] + L methionine R sulfoxide [periplasm] -> ADP [cytosol] + H [cytosol] + L methionine R sulfoxide [cytosol] + Phosphate [cytosol]

192. L methionine transport via ABC system periplasm
   ATP [cytosol] + H2O [cytosol] + L Methionine [periplasm] -> ADP [cytosol] + H [cytosol] + L Methionine [cytosol] + Phosphate [cytosol]
   Genes: metI and metN and metQ

193. S methylmethionine permease periplasm
   H [periplasm] + S Methyl L methionine [periplasm] -> H [cytosol] + S Methyl L methionine [cytosol]
   Genes: mmuP

194. mannitol transport via PEPPyr PTS periplasm
   Phosphoenolpyruvate [cytosol] + D Mannitol [periplasm] -> D Mannitol 1 phosphate [cytosol] + Pyruvate [cytosol]
   Genes: mtlA and ptsH and ptsI

195. manganese Mn2 transport in via proton symport periplasm
   H [periplasm] + Mn2 [periplasm] -> H [cytosol] + Mn2 [cytosol]
   Genes: mntH

196. methanesulfonate transport via ABC system periplasm
   ATP [cytosol] + H2O [cytosol] + methanesulfonate [periplasm] -> ADP [cytosol] + H [cytosol] + methanesulfonate [cytosol] + Phosphate [cytosol]
   Genes: ssuA and ssuB and ssuC

197. Nicotinic acid uptake periplasm
   Nicotinate [periplasm] -> Nicotinate [cytosol]

198. NMN permease periplasm
   NMN [periplasm] -> NMN [cytosol]
   Genes: pnuC

199. NMN transport via NMN glycohydrolase periplasm, EC 3.2.2.14
   H2O [cytosol] + NMN [periplasm] -> H [cytosol] + Nicotinamide [cytosol] + alpha D Ribose 5 phosphate [cytosol]

200. Orotate transport via proton symport 2 H periplasm
   2 H [periplasm] + Orotate [periplasm] -> 2 H [cytosol] + Orotate [cytosol]
   Genes: dctA

201. phosphatidate transport via ABC system n C120 periplasm
   ATP [cytosol] + H2O [cytosol] + 1 2 didodecanoyl sn glycerol 3 phosphate [cytosol] -> ADP [cytosol] + H [cytosol] + Phosphate [cytosol] + 1 2 didodecanoyl sn glycerol 3 phosphate [periplasm]
   Genes: msbA

202. phosphatidate transport via ABC system n C140 periplasm
   ATP [cytosol] + H2O [cytosol] + 1 2 ditetradecanoyl sn glycerol 3 phosphate [cytosol] -> ADP [cytosol] + H [cytosol] + Phosphate [cytosol] + 1 2 ditetradecanoyl sn glycerol 3 phosphate [periplasm]
   Genes: msbA

203. phosphatidate transport via ABC system n C141 periplasm
   ATP [cytosol] + H2O [cytosol] + 1 2 ditetradec 7 enoyl sn glycerol 3 phosphate [cytosol] -> ADP [cytosol] + H [cytosol] + Phosphate [cytosol] + 1 2 ditetradec 7 enoyl sn glycerol 3 phosphate [periplasm]
   Genes: msbA

204. phosphatidate transport via ABC system n C160 periplasm
   ATP [cytosol] + H2O [cytosol] + 1 2 dihexadecanoyl sn glycerol 3 phosphate [cytosol] -> ADP [cytosol] + H [cytosol] + Phosphate [cytosol] + 1 2 dihexadecanoyl sn glycerol 3 phosphate [periplasm]
   Genes: msbA

205. phosphatidate transport via ABC system n C161 periplasm
   ATP [cytosol] + H2O [cytosol] + 1 2 dihexadec 9 enoyl sn glycerol 3 phosphate [cytosol] -> ADP [cytosol] + H [cytosol] + Phosphate [cytosol] + 1 2 dihexadec 9 enoyl sn glycerol 3 phosphate [periplasm]
   Genes: msbA

206. phosphatidate transport via ABC system n C180 periplasm
   ATP [cytosol] + H2O [cytosol] + 1 2 dioctadecanoyl sn glycerol 3 phosphate [cytosol] -> ADP [cytosol] + H [cytosol] + Phosphate [cytosol] + 1 2 dioctadecanoyl sn glycerol 3 phosphate [periplasm]
   Genes: msbA

207. phosphatidate transport via ABC system n C181 periplasm
   ATP [cytosol] + H2O [cytosol] + 1 2 dioctadec 11 enoyl sn glycerol 3 phosphate [cytosol] -> ADP [cytosol] + H [cytosol] + Phosphate [cytosol] + 1 2 dioctadec 11 enoyl sn glycerol 3 phosphate [periplasm]
   Genes: msbA

208. phenylacetaldehyde reversible transport via proton symport periplasm
   H [periplasm] + Phenylacetaldehyde [periplasm] <-> H [cytosol] + Phenylacetaldehyde [cytosol]

209. phosphatidylethanolamine transport via ABC system n C120 periplasm
   ATP [cytosol] + H2O [cytosol] + phosphatidylethanolamine didodecanoyl n C120 [cytosol] -> ADP [cytosol] + H [cytosol] + Phosphate [cytosol] + phosphatidylethanolamine didodecanoyl n C120 [periplasm]
   Genes: msbA

210. phosphatidylethanolamine transport via ABC system n C140 periplasm
   ATP [cytosol] + H2O [cytosol] + phosphatidylethanolamine ditetradecanoyl n C140 [cytosol] -> ADP [cytosol] + H [cytosol] + Phosphate [cytosol] + phosphatidylethanolamine ditetradecanoyl n C140 [periplasm]
   Genes: msbA

211. phosphatidylethanolamine transport via ABC system n C141 periplasm
   ATP [cytosol] + H2O [cytosol] + phosphatidylethanolamine ditetradec 7 enoyl n C141 [cytosol] -> ADP [cytosol] + H [cytosol] + Phosphate [cytosol] + phosphatidylethanolamine ditetradec 7 enoyl n C141 [periplasm]
   Genes: msbA

212. phosphatidylethanolamine transport via ABC system n C160 periplasm
   ATP [cytosol] + H2O [cytosol] + phosphatidylethanolamine dihexadecanoyl n C160 [cytosol] -> ADP [cytosol] + H [cytosol] + Phosphate [cytosol] + phosphatidylethanolamine dihexadecanoyl n C160 [periplasm]
   Genes: msbA

213. phosphatidylethanolamine transport via ABC system n C161 periplasm
   ATP [cytosol] + H2O [cytosol] + phosphatidylethanolamine dihexadec 9enoyl n C161 [cytosol] -> ADP [cytosol] + H [cytosol] + Phosphate [cytosol] + phosphatidylethanolamine dihexadec 9enoyl n C161 [periplasm]
   Genes: msbA

214. phosphatidylethanolamine transport via ABC system n C180 periplasm
   ATP [cytosol] + H2O [cytosol] + phosphatidylethanolamine dioctadecanoyl n C180 [cytosol] -> ADP [cytosol] + H [cytosol] + Phosphate [cytosol] + phosphatidylethanolamine dioctadecanoyl n C180 [periplasm]
   Genes: msbA

215. phosphatidylethanolamine transport via ABC system n C181 periplasm
   ATP [cytosol] + H2O [cytosol] + phosphatidylethanolamine dioctadec 11 enoyl n C181 [cytosol] -> ADP [cytosol] + H [cytosol] + Phosphate [cytosol] + phosphatidylethanolamine dioctadec 11 enoyl n C181 [periplasm]
   Genes: msbA

216. phosphatidylglycerol transport via ABC system n C120 periplasm
   ATP [cytosol] + H2O [cytosol] + Phosphatidylglycerol didodecanoyl n C120 [cytosol] -> ADP [cytosol] + H [cytosol] + Phosphate [cytosol] + Phosphatidylglycerol didodecanoyl n C120 [periplasm]
   Genes: msbA

217. phosphatidylglycerol transport via ABC system n C140 periplasm
   ATP [cytosol] + H2O [cytosol] + Phosphatidylglycerol ditetradecanoyl n C140 [cytosol] -> ADP [cytosol] + H [cytosol] + Phosphate [cytosol] + Phosphatidylglycerol ditetradecanoyl n C140 [periplasm]
   Genes: msbA

218. phosphatidylglycerol transport via ABC system n C141 periplasm
   ATP [cytosol] + H2O [cytosol] + Phosphatidylglycerol ditetradec 7 enoyl n C141 [cytosol] -> ADP [cytosol] + H [cytosol] + Phosphate [cytosol] + Phosphatidylglycerol ditetradec 7 enoyl n C141 [periplasm]
   Genes: msbA

219. phosphatidylglycerol transport via ABC system n C160 periplasm
   ATP [cytosol] + H2O [cytosol] + Phosphatidylglycerol dihexadecanoyl n C160 [cytosol] -> ADP [cytosol] + H [cytosol] + Phosphate [cytosol] + Phosphatidylglycerol dihexadecanoyl n C160 [periplasm]
   Genes: msbA

220. phosphatidylglycerol transport via ABC system n C161 periplasm
   ATP [cytosol] + H2O [cytosol] + Phosphatidylglycerol dihexadec 9 enoyl n C161 [cytosol] -> ADP [cytosol] + H [cytosol] + Phosphate [cytosol] + Phosphatidylglycerol dihexadec 9 enoyl n C161 [periplasm]
   Genes: msbA

221. phosphatidylglycerol transport via ABC system n C180 periplasm
   ATP [cytosol] + H2O [cytosol] + Phosphatidylglycerol dioctadecanoyl n C180 [cytosol] -> ADP [cytosol] + H [cytosol] + Phosphate [cytosol] + Phosphatidylglycerol dioctadecanoyl n C180 [periplasm]
   Genes: msbA

222. phosphatidylglycerol transport via ABC system n C181 periplasm
   ATP [cytosol] + H2O [cytosol] + Phosphatidylglycerol dioctadec 11 enoyl n C181 [cytosol] -> ADP [cytosol] + H [cytosol] + Phosphate [cytosol] + Phosphatidylglycerol dioctadec 11 enoyl n C181 [periplasm]
   Genes: msbA

223. phosphatidylglycerophosphate transport via ABC system n C120 periplasm
   ATP [cytosol] + H2O [cytosol] + Phosphatidylglycerophosphate didodecanoyl n C120 [cytosol] -> ADP [cytosol] + H [cytosol] + Phosphate [cytosol] + Phosphatidylglycerophosphate didodecanoyl n C120 [periplasm]
   Genes: msbA

224. phosphatidylglycerophosphate transport via ABC system n C140 periplasm
   ATP [cytosol] + H2O [cytosol] + Phosphatidylglycerophosphate ditetradecanoyl n C140 [cytosol] -> ADP [cytosol] + H [cytosol] + Phosphate [cytosol] + Phosphatidylglycerophosphate ditetradecanoyl n C140 [periplasm]
   Genes: msbA

225. phosphatidylglycerophosphate transport via ABC system n C141 periplasm
   ATP [cytosol] + H2O [cytosol] + Phosphatidylglycerophosphate ditetradec 7 enoyl n C141 [cytosol] -> ADP [cytosol] + H [cytosol] + Phosphate [cytosol] + Phosphatidylglycerophosphate ditetradec 7 enoyl n C141 [periplasm]
   Genes: msbA

226. phosphatidylglycerophosphate transport via ABC system n C160 periplasm
   ATP [cytosol] + H2O [cytosol] + Phosphatidylglycerophosphate dihexadecanoyl n C160 [cytosol] -> ADP [cytosol] + H [cytosol] + Phosphate [cytosol] + Phosphatidylglycerophosphate dihexadecanoyl n C160 [periplasm]
   Genes: msbA

227. phosphatidylglycerophosphate transport via ABC system n C161 periplasm
   ATP [cytosol] + H2O [cytosol] + Phosphatidylglycerophosphate dihexadec 9 enoyl n C161 [cytosol] -> ADP [cytosol] + H [cytosol] + Phosphate [cytosol] + Phosphatidylglycerophosphate dihexadec 9 enoyl n C161 [periplasm]
   Genes: msbA

228. phosphatidylglycerophosphate transport via ABC system n C180 periplasm
   ATP [cytosol] + H2O [cytosol] + Phosphatidylglycerophosphate dioctadecanoyl n C180 [cytosol] -> ADP [cytosol] + H [cytosol] + Phosphate [cytosol] + Phosphatidylglycerophosphate dioctadecanoyl n C180 [periplasm]
   Genes: msbA

229. phosphatidylglycerophosphate transport via ABC system n C181 periplasm
   ATP [cytosol] + H2O [cytosol] + Phosphatidylglycerophosphate dioctadec 11 enoyl n C181 [cytosol] -> ADP [cytosol] + H [cytosol] + Phosphate [cytosol] + Phosphatidylglycerophosphate dioctadec 11 enoyl n C181 [periplasm]
   Genes: msbA

230. protoheme transport via ABC system periplasm, EC 3.6.3.41
   ATP [cytosol] + H2O [cytosol] + Protoheme [cytosol] -> ADP [cytosol] + H [cytosol] + Phosphate [cytosol] + Protoheme [periplasm]
   Genes: ccmA and ccmB and ccmC

231. L phenylalanine reversible transport via proton symport periplasm
   H [periplasm] + L Phenylalanine [periplasm] <-> H [cytosol] + L Phenylalanine [cytosol]
   Genes: pheP or aroP

232. Pantothenate sodium symporter periplasm
   Sodium [periplasm] + R Pantothenate [periplasm] -> Sodium [cytosol] + R Pantothenate [cytosol]
   Genes: panF

233. propanal transport via channel periplasm
   Propanal [cytosol] <-> Propanal [periplasm]

234. NaPropionate symporter periplasm
   Sodium [periplasm] + Propionate n C30 [periplasm] -> Sodium [cytosol] + Propionate n C30 [cytosol]
   Genes: putP

235. 3 phenylpropionate transport via proton symport reversible periplasm
   H [periplasm] + Phenylpropanoate [periplasm] <-> H [cytosol] + Phenylpropanoate [cytosol]
   Genes: hcaT

236. L Prolinylglycine Pro Gly transport via ABC system periplasm
   ATP [cytosol] + H2O [cytosol] + L Prolinylglycine [periplasm] -> ADP [cytosol] + H [cytosol] + Phosphate [cytosol] + L Prolinylglycine [cytosol]
   Genes: dppA and dppB and dppC and dppD and dppF

237. L proline transport via ABC system periplasm
   ATP [cytosol] + H2O [cytosol] + L Proline [periplasm] -> ADP [cytosol] + H [cytosol] + Phosphate [cytosol] + L Proline [cytosol]
   Genes: proV and proW and proX

238. L proline reversible transport via proton symport periplasm
   H [periplasm] + L Proline [periplasm] <-> H [cytosol] + L Proline [cytosol]
   Genes: proP

239. NaProline L symporter periplasm
   Sodium [periplasm] + L Proline [periplasm] -> Sodium [cytosol] + L Proline [cytosol]
   Genes: putP

240. psicoselysine transport via proton symport periplasm
   H [periplasm] + psicoselysine [periplasm] -> H [cytosol] + psicoselysine [cytosol]
   Genes: frlA

241. putrescine transport via ABC system periplasm, EC 3.6.3.31
   ATP [cytosol] + H2O [cytosol] + Putrescine [periplasm] -> ADP [cytosol] + H [cytosol] + Phosphate [cytosol] + Putrescine [cytosol]
   Genes: (ydcS and ydcT and ydcU and ydcV) or (potF and potG and potH and potI) or (potA and potB and potC and potD)

242. putrescineornithine antiporter periplasm
   Ornithine [cytosol] + Putrescine [periplasm] <-> Putrescine [cytosol] + Ornithine [periplasm]
   Genes: potE

243. arginineornithine antiporter periplasm
   Ornithine [cytosol] + L Arginine [periplasm] <-> L Arginine [cytosol] + Ornithine [periplasm]
   Genes: ydgI

244. Arginineagmatine antiport periplasm
   Agmatine [cytosol] + L Arginine [periplasm] <-> L Arginine [cytosol] + Agmatine [periplasm]
   Genes: adiC

245. L arginine transport out via proton antiport cytoplasm to periplasm
   L Arginine [cytosol] + H [periplasm] -> H [cytosol] + L Arginine [periplasm]
   Genes: argO

246. L arginine transport via ABC system periplasm, EC 3.6.3.21
   ATP [cytosol] + H2O [cytosol] + L Arginine [periplasm] -> ADP [cytosol] + L Arginine [cytosol] + H [cytosol] + Phosphate [cytosol]
   Genes: (argT and hisM and hisP and hisQ) or (artI and artJ and artM and artP and artQ)

247. ornithine transport via ABC system periplasm, EC 3.6.3.21
   ATP [cytosol] + H2O [cytosol] + Ornithine [periplasm] -> ADP [cytosol] + H [cytosol] + Ornithine [cytosol] + Phosphate [cytosol]
   Genes: argT and hisM and hisP and hisQ

248. putrescine transport in via proton symport
   H [periplasm] + Putrescine [periplasm] -> H [cytosol] + Putrescine [cytosol]
   Genes: puuP or potE

249. D ribose transport via ABC system periplasm, EC 3.6.3.17
   ATP [cytosol] + H2O [cytosol] + D Ribose [periplasm] -> ADP [cytosol] + H [cytosol] + Phosphate [cytosol] + D Ribose [cytosol]
   Genes: (yjfF and ytfQ and ytfR and ytfT) or (rbsA and rbsB and rbsC and rbsD) or (alsA and alsB and alsC)

250. L rhamnose transport via proton symport periplasm
   H [periplasm] + L Rhamnose [periplasm] -> H [cytosol] + L Rhamnose [cytosol]
   Genes: rhaT

251. D sorbitol transport via PEPPyr PTS periplasm
   Phosphoenolpyruvate [cytosol] + D Sorbitol [periplasm] -> Pyruvate [cytosol] + D Sorbitol 6 phosphate [cytosol]
   Genes: ptsH and ptsI and srlA and srlB and srlE

252. L serine reversible transport via proton symport periplasm
   H [periplasm] + L Serine [periplasm] <-> H [cytosol] + L Serine [cytosol]
   Genes: sdaC or tdcC

253. L serine via sodium symport periplasm
   Sodium [periplasm] + L Serine [periplasm] -> Sodium [cytosol] + L Serine [cytosol]
   Genes: sstT

254. shikimate transport in via proton symport periplasm
   H [periplasm] + Shikimate [periplasm] -> H [cytosol] + Shikimate [cytosol]
   Genes: shiA

255. spermidine transport via ABC system periplasm, EC 3.6.3.31
   ATP [cytosol] + H2O [cytosol] + Spermidine [periplasm] -> ADP [cytosol] + H [cytosol] + Phosphate [cytosol] + Spermidine [cytosol]
   Genes: (potA and potB and potC and potD) or (ydcS and ydcT and ydcU and ydcV)

256. sucrose transport via PEPPyr periplasm
   Phosphoenolpyruvate [cytosol] + Sucrose [periplasm] -> Pyruvate [cytosol] + Sucrose 6 phosphate [cytosol]
   Genes: crr and murP and ptsH and ptsI

257. sulfoacetate transport via ABC system periplasm
   ATP [cytosol] + H2O [cytosol] + sulfoacetate [periplasm] -> ADP [cytosol] + H [cytosol] + Phosphate [cytosol] + sulfoacetate [cytosol]
   Genes: ssuA and ssuB and ssuC

258. taurine transport via ABC system periplasm, EC 3.6.3.36
   ATP [cytosol] + H2O [cytosol] + Taurine [periplasm] -> ADP [cytosol] + H [cytosol] + Phosphate [cytosol] + Taurine [cytosol]
   Genes: tauA and tauB and tauC

259. thioldisulfide reductase DsbC
   fused thioldisulfide interchange protein reduced [cytosol] + protein disulfide isomerase II oxidized [periplasm] -> fused thioldisulfide interchange protein oxidized [cytosol] + protein disulfide isomerase II reduced [periplasm]
   Genes: dsbC and dsbD

260. thioldisulfide reductase DsbG
   fused thioldisulfide interchange protein reduced [cytosol] + periplasmic disulfide isomerasethiol disulphide oxidase oxidized [periplasm] -> fused thioldisulfide interchange protein oxidized [cytosol] + periplasmic disulfide isomerasethiol disulphide oxidase reduced [periplasm]
   Genes: dsbD and dsbG

261. thymidine transport in via proton symport periplasm
   H [periplasm] + Thymidine [periplasm] -> H [cytosol] + Thymidine [cytosol]
   Genes: nupG or nupC

262. thymidine transport in via proton symport reversible periplasm
   H [periplasm] + Thymidine [periplasm] <-> H [cytosol] + Thymidine [cytosol]
   Genes: xapB

263. thiamine transport via ABC system periplasm
   ATP [cytosol] + H2O [cytosol] + Thiamin [periplasm] -> ADP [cytosol] + H [cytosol] + Phosphate [cytosol] + Thiamin [cytosol]
   Genes: thiB and thiP and thiQ

264. thymine transport out via proton antiport periplasm
   Thymine [cytosol] + H [periplasm] -> H [cytosol] + Thymine [periplasm]

265. trehalose transport via PEPPyr PTS periplasm, EC 2.7.1.69
   Phosphoenolpyruvate [cytosol] + Trehalose [periplasm] -> Pyruvate [cytosol] + alpha alpha Trehalose 6 phosphate [cytosol]
   Genes: crr and ptsH and ptsI and treB

266. L tryptophan reversible transport via proton symport periplasm
   H [periplasm] + L Tryptophan [periplasm] <-> H [cytosol] + L Tryptophan [cytosol]
   Genes: aroP or mtr or tnaB

267. L tyrosine reversible transport via proton symport periplasm
   H [periplasm] + L Tyrosine [periplasm] <-> H [cytosol] + L Tyrosine [cytosol]
   Genes: tyrP or aroP or pheP

268. uracil transport in via proton symport periplasm
   H [periplasm] + Uracil [periplasm] -> H [cytosol] + Uracil [cytosol]
   Genes: uraA

269. uracil transport in via proton symport reversible periplasm
   H [periplasm] + Uracil [periplasm] <-> H [cytosol] + Uracil [cytosol]
   Genes: rutG

270. Urea transport via facilitate diffusion periplasm
   Urea [periplasm] <-> Urea [cytosol]
   Genes: glpF

271. uridine transport in via proton symport periplasm
   H [periplasm] + Uridine [periplasm] -> H [cytosol] + Uridine [cytosol]
   Genes: nupG or nupC

272. uridine transport in via proton symport reversible periplasm
   H [periplasm] + Uridine [periplasm] <-> H [cytosol] + Uridine [cytosol]
   Genes: xapB

273. L valine transport via ABC system periplasm
   ATP [cytosol] + H2O [cytosol] + L Valine [periplasm] -> ADP [cytosol] + H [cytosol] + Phosphate [cytosol] + L Valine [cytosol]
   Genes: livF and livG and livH and livJ and livM

274. L valine reversible transport via proton symport periplasm
   H [periplasm] + L Valine [periplasm] <-> H [cytosol] + L Valine [cytosol]
   Genes: brnQ

275. xanthine transport in via proton symport periplasm
   H [periplasm] + Xanthine [periplasm] -> H [cytosol] + Xanthine [cytosol]
   Genes: xanP

276. xanthine reversible transport periplasm
   Xanthine [periplasm] <-> Xanthine [cytosol]

277. Xanthosine transport via proton symport periplasm
   H [periplasm] + Xanthosine [periplasm] <-> H [cytosol] + Xanthosine [cytosol]
   Genes: xapB

278. L xylulose transport in via proton symport periplasm
   H [periplasm] + L Xylulose [periplasm] -> H [cytosol] + L Xylulose [cytosol]
   Genes: yiaM and yiaN and yiaO

279. D xylose transport via ABC system periplasm
   ATP [cytosol] + H2O [cytosol] + D Xylose [periplasm] -> ADP [cytosol] + H [cytosol] + Phosphate [cytosol] + D Xylose [cytosol]
   Genes: xylF and xylG and xylH

280. D xylose transport in via proton symport periplasm
   H [periplasm] + D Xylose [periplasm] -> H [cytosol] + D Xylose [cytosol]
   Genes: xylE

281. L arabinose transport via ABC system periplasm, EC 3.6.3.17
   ATP [cytosol] + H2O [cytosol] + L Arabinose [periplasm] -> ADP [cytosol] + L Arabinose [cytosol] + H [cytosol] + Phosphate [cytosol]
   Genes: araF and araG and araH

282. L arabinose transport via proton symport periplasm
   L Arabinose [periplasm] + H [periplasm] <-> L Arabinose [cytosol] + H [cytosol]
   Genes: araE

283. L arabinose transport via proton antiport periplasm
   L Arabinose [cytosol] + H [periplasm] -> H [cytosol] + L Arabinose [periplasm]
   Genes: ydeA

284. LysineCadaverine antiporter periplasm
   1 5 Diaminopentane [cytosol] + H [periplasm] + L Lysine [periplasm] -> H [cytosol] + L Lysine [cytosol] + 1 5 Diaminopentane [periplasm]
   Genes: cadB

285. L lysine transport out via proton antiport cytoplasm to periplasm
   L Lysine [cytosol] + H [periplasm] -> H [cytosol] + L Lysine [periplasm]
   Genes: argO

286. L lysine transport via ABC system periplasm, EC 3.6.3.21
   ATP [cytosol] + H2O [cytosol] + L Lysine [periplasm] -> ADP [cytosol] + H [cytosol] + L Lysine [cytosol] + Phosphate [cytosol]
   Genes: argT and hisM and hisP and hisQ

287. L lysine transport in via proton symport periplasm
   H [periplasm] + L Lysine [periplasm] -> H [cytosol] + L Lysine [cytosol]
   Genes: lysP

288. D carnitine transport via ABC system periplasm
   ATP [cytosol] + H2O [cytosol] + D Carnitine [periplasm] -> ADP [cytosol] + D Carnitine [cytosol] + H [cytosol] + Phosphate [cytosol]
   Genes: proV and proW and proX

289. D carnitine outward transport H antiport
   D Carnitine [periplasm] + H [periplasm] <-> D Carnitine [cytosol] + H [cytosol]
   Genes: proP

290. L carnitineD carnitine antiporter periplasm
   D Carnitine [cytosol] + L Carnitine [periplasm] -> L Carnitine [cytosol] + D Carnitine [periplasm]
   Genes: caiT

291. L cysteine export via ABC system cytoplasm to periplasm, EC 3.6.3.21
   ATP [cytosol] + L Cysteine [cytosol] + H2O [cytosol] -> ADP [cytosol] + H [cytosol] + Phosphate [cytosol] + L Cysteine [periplasm]
   Genes: cydC and cydD

292. L cysteine uptake via ABC system periplasm, EC 3.6.3.21
   ATP [cytosol] + H2O [cytosol] + L Cysteine [periplasm] -> ADP [cytosol] + L Cysteine [cytosol] + H [cytosol] + Phosphate [cytosol]

293. L cysteine export via facilitated transport
   L Cysteine [cytosol] -> L Cysteine [periplasm]
   Genes: eamB or eamA

294. formate transport via proton symport uptake only periplasm
   Formate [periplasm] + H [periplasm] -> Formate [cytosol] + H [cytosol]
   Genes: focA or focB

295. formate transport via diffusion cytoplasm to periplasm
   Formate [cytosol] -> Formate [periplasm]
   Genes: focA or focB

296. glutathione export via ABC system cytoplasm to periplasm
   ATP [cytosol] + Reduced glutathione [cytosol] + H2O [cytosol] -> ADP [cytosol] + H [cytosol] + Phosphate [cytosol] + Reduced glutathione [periplasm]
   Genes: cydC and cydD

297. Reduced glutathione via ABC system periplasm
   ATP [cytosol] + H2O [cytosol] + Reduced glutathione [periplasm] -> ADP [cytosol] + Reduced glutathione [cytosol] + H [cytosol] + Phosphate [cytosol]
   Genes: gsiA and gsiB and gsiC and gsiD

298. Indole transport via proton symport irreversible periplasm
   H [cytosol] + Indole [cytosol] -> H [periplasm] + Indole [periplasm]
   Genes: acrE and acrF

299. Indole transport via proton symport reversible periplasm
   H [periplasm] + Indole [periplasm] <-> H [cytosol] + Indole [cytosol]
   Genes: mtr

300. Lactose transport via proton aniport periplasm
   Lactose [cytosol] + H [periplasm] -> H [cytosol] + Lactose [periplasm]
   Genes: setB or setA or ydeA

301. Lactose transport via proton symport periplasm
   H [periplasm] + Lactose [periplasm] <-> H [cytosol] + Lactose [cytosol]
   Genes: lacY

302. melibiose transport in via symport periplasm
   H [periplasm] + Melibiose [periplasm] -> H [cytosol] + Melibiose [cytosol]
   Genes: melB

303. melibiose transport in via antiport periplasm
   Melibiose [cytosol] + H [periplasm] -> H [cytosol] + Melibiose [periplasm]
   Genes: ydeA

304. L threonine transport via ABC system periplasm
   ATP [cytosol] + H2O [cytosol] + L Threonine [periplasm] -> ADP [cytosol] + H [cytosol] + Phosphate [cytosol] + L Threonine [cytosol]
   Genes: livF and livG and livH and livJ and livM

305. L threonine efflux transport via proton antiport periplasm
   L Threonine [cytosol] + H [periplasm] -> H [cytosol] + L Threonine [periplasm]
   Genes: rhtA or rhtC

306. L threonine reversible transport via proton symport periplasm
   H [periplasm] + L Threonine [periplasm] <-> H [cytosol] + L Threonine [cytosol]
   Genes: tdcC

307. L threonine via sodium symport periplasm
   Sodium [periplasm] + L Threonine [periplasm] -> Sodium [cytosol] + L Threonine [cytosol]
   Genes: sstT